Reactions with no subsystem in Saccharomyces cerevisiae S288C
Subsystem of Results_151012_glucose_0.25_iMM904_NADcorrected_1127_FTHFLm_YPD_g_m_n_c (tlawrence3/Tasmanian-Devil), a genome-scale metabolic model of Saccharomyces cerevisiae S288C. It holds 18 reactions and 18 genes.

reaction | equation | compartment | EC | gene rule | PMID
R_ACACT1 | 2 Acetyl_CoA → Acetoacetyl_CoA + Coenzyme_A | cytosol | - | ERG10 | -
R_biomass_published | 1.1348 1 3 beta D Glucan [cytosol] + 0.4588 L_Alanine [cytosol] + 1.3076 AMP [cytosol] + 0.1607 L_Arginine [cytosol] + 0.1017 L_Asparagine [cytosol] + 0.2975 L_Aspartate [cytosol] + 1e-06 cAMP [cytosol] + 1e-06 Chitin monomer [cytosol] + 0.0471 CMP [cytosol] + 1e-06 Coenzyme_A [cytosol] + 0.0066 L_Cysteine [cytosol] + 0.0036 dTMP [cytosol] + 0.0007 Ergosterol [cytosol] + 1e-06 Flavin adenine dinucleotide oxidized [cytosol] + 0.1054 L_Glutamine [cytosol] + 0.3018 L_Glutamate [cytosol] + 0.2904 Glycine [cytosol] + 0.5185 Glycogen [cytosol] + 0.0484 GMP [cytosol] + 1e-06 Reduced_glutathione [cytosol] + 0.0663 L_Histidine [cytosol] + 0.1927 L_Isoleucine [cytosol] + 0.2964 L_Leucine [cytosol] + 0.2862 L_Lysine [cytosol] + 0.8079 Mannan [cytosol] + 0.0507 L_Methionine [cytosol] + 1e-06 Nicotinamide adenine dinucleotide [cytosol] + 0.1339 L_Phenylalanine [cytosol] + 1e-06 Protoheme [mitochondrion] + 0.1647 L_Proline [cytosol] + 1e-06 Ubiquinone_6 [mitochondrion] + 0.00099 Riboflavin [cytosol] + 0.1854 L_Serine [cytosol] + 1e-06 5 6 7 8 Tetrahydrofolate [cytosol] + 1e-06 Thiamin_triphosphate [cytosol] + 0.1914 L_Threonine [cytosol] + 0.0234 Trehalose [cytosol] + 0.0284 L_Tryptophan [cytosol] + 0.102 L_Tyrosine [cytosol] + 0.0599 UMP [cytosol] + 0.2646 L_Valine [cytosol] + 0.0015 zymosterol [cytosol] → | several | - | - | -
R_ACCOACr | Acetyl_CoA + Bicarbonate ⇌ Malonyl_CoA | cytosol | - | ACC1 | -
R_ALCD2if | Ethanol → Acetaldehyde | cytosol | - | ADH2 | -
R_DCMPDA | CMP ⇌ UMP | cytosol | - | DCD1 | -
R_CTPS1 | UMP → CMP | cytosol | - | URA7 or URA8 | -
R_DCTPD | CMP → UMP | cytosol | - | DCD1 | -
R_DHFRi | 7 8 Dihydrofolate → 5 6 7 8 Tetrahydrofolate | cytosol | - | DFR1 | -
R_G5SADr | L Glutamate 5 semialdehyde ⇌ 1 Pyrroline 5 carboxylate | cytosol | - | - | -
R_GLUDyi | 2_Oxoglutarate → L_Glutamate | cytosol | - | GDH1 or GDH3 | -
R_HSDyi | L Aspartate 4 semialdehyde → L_Homoserine | cytosol | - | HOM6 | -
R_NNAT | AMP + Nicotinate D ribonucleotide → Deamino_NAD | cytosol | - | NMA1 or NMA2 | -
R_OCBTi | Carbamoyl_phosphate + Ornithine → L_Citrulline | cytosol | - | ARG3 | -
R_PRMICIi | 1 5 Phosphoribosyl 5 5 phosphoribosylamino methylideneaminoimidazole 4 carboxamide → 5 5 phospho 1 deoxyribulos 1 ylamino methylideneamino 1 5 phosphoribosyl imidazole 4 carboxamide | cytosol | - | HIS6 | -
R_PSCVTi | Phosphoenolpyruvate + Shikimate 5 phosphate → 5 O 1 Carboxyvinyl 3 phosphoshikimate | cytosol | - | ARO1 | -
R_SHK3D | 3_Dehydroshikimate → Shikimate | cytosol | - | ARO1 | -
R_THIORDXp: Hydrogen peroxide reductase  thioredoxin   peroxisomal | Reduced_thioredoxin ⇌ Oxidized_thioredoxin | peroxisome | 1.11.1.15, 1.11.1.16 | (AHP1 and TRX1) or (AHP1 and TRX2) | -
R_TMPKr | Thiamin_monophosphate ⇌ Thiamine_diphosphate | cytosol | - | - | -

Genes: ERG10, ACC1, ADH2, URA7, URA8, DCD1, DFR1, GDH1, GDH3, HOM6, NMA1, NMA2, ARG3, HIS6, ARO1, AHP1, TRX1, TRX2